Fatty acid biosynthesis in an organism or community that the file does not name
Subsystem of ModelinRefCondition_mgdg182_9_12_c (bgoli/cbmpy-dev), a genome-scale metabolic model of an organism or community that the file does not name. It holds 30 reactions.
The model file names no subsystems; reactions are grouped by the subsystem or pathway that their identifiers have in BiGG, VMH, KEGG or MetaCyc, so a group may be only a fragment of its pathway.

- 2 H+ + O2 + Octadecanoyl-ACP (n-C18_0ACP) + 2 Reduced ferredoxin → 2 H2O + cis-octadec-9-enoyl-[acyl-carrier protein] (n-C18_1) + 2 Oxidized ferredoxin in the cytosol. stearoyl-CoA desaturase (delta-9 desaturase), no gene assigned.
- cis-octadec-9-enoyl-[acyl-carrier protein] (n-C18_1) + Glycerol 3-phosphate → acyl carrier protein + 1-octadec-9-enoyl-sn-glycerol 3-phosphate in the cytosol. glycerol-3-phosphate acyltransferase (C18_1), no gene assigned.
- 1-octadec-9-enoyl-sn-glycerol 3-phosphate + cis-octadec-9-enoyl-[acyl-carrier protein] (n-C18_1) → acyl carrier protein + 1,2-dioctadec-9-enoyl-sn-glycerol 3-phosphate in the cytosol. 1-octadec-enoyl-sn-glycerol 3-phosphate O-acyltransferase (n-C18_1), no gene assigned.
- H+ + 1,2-dioctadec-9-enoyl-sn-glycerol 3-phosphate + CTP → Diphosphate + CDP-1,2-dioctadec-9-enoylglycerol in the cytosol. CDP-diacylglycerol synthetase (n-C18_1), no gene assigned.
- CDP-1,2-dioctadec-9-enoylglycerol + Glycerol 3-phosphate → H+ + CMP + Phosphatidylglycerophosphate (dioctadec-9-enoyl, n-C18_1) in the cytosol. Phosphatidylglycerol synthase (n-C18_1), no gene assigned.
- H2O + Phosphatidylglycerophosphate (dioctadec-9-enoyl, n-C18_1) → Phosphate + Phosphatidylglycerol (dioctadec-9-enoyl, n-C18_1) in the cytosol. phosphatidylglycerol phosphate phosphatase (n-C18_1), no gene assigned.
- 2 H+ + O2 + cis-octadec-9-enoyl-[acyl-carrier protein] (n-C18_1) + 2 Reduced ferredoxin → 2 H2O + linoleoyl-ACP (n-C18_2ACP) + 2 Oxidized ferredoxin in the cytosol. stearoyl-CoA desaturase (delta-12 desaturase), no gene assigned.
- 2 H+ + O2 + linoleoyl-ACP (n-C18_2ACP) + 2 Reduced ferredoxin → 2 H2O + G-linolenoilACP + 2 Oxidized ferredoxin in the cytosol. stearoyl-CoA desaturase (delta-6 desaturase), no gene assigned.
- 1-octadec-6-9-12trienoyl-sn-glycerol 3-phosphate + G-linolenoilACP → acyl carrier protein + 1,2-dioctadec-6-9-12-trienoyl-sn-glycerol 3-phosphate in the cytosol. 1-octadec-enoyl-sn-glycerol 3-phosphate O-acyltransferase (n-C18_3), no gene assigned.
- H+ + 1,2-dioctadec-6-9-12-trienoyl-sn-glycerol 3-phosphate + CTP → Diphosphate + CDP-1,2-dioctadec-6-9-12-trienoylglycerol in the cytosol. CDP-diacylglycerol synthetase (n-C18_3), no gene assigned.
- CDP-1,2-dioctadec-6-9-12-trienoylglycerol + Glycerol 3-phosphate → H+ + CMP + Phosphatidylglycerophosphate (dioctadec-6-9-12-trienoyl, n-C18_3) in the cytosol. Phosphatidylglycerol synthase (n-C18_3), no gene assigned.
- H2O + Phosphatidylglycerophosphate (dioctadec-6-9-12-trienoyl, n-C18_3) → Phosphate + Phosphatidylglycerol (dioctadec-6-9-12-trienoyl, n-C18_3) in the cytosol. phosphatidylglycerol phosphate phosphatase (n-C18_3), no gene assigned.
- G-linolenoilACP + Glycerol 3-phosphate → acyl carrier protein + 1-octadec-6-9-12trienoyl-sn-glycerol 3-phosphate in the cytosol. glycerol-3-phosphate acyltransferase (C18_4), no gene assigned.
- 1-octadec-9-12-dienoyl-sn-glycerol 3-phosphate + linoleoyl-ACP (n-C18_2ACP) → acyl carrier protein + 1,2-dioctadec-9-12-dienoyl-sn-glycerol 3-phosphate in the cytosol. 1-octadec-enoyl-sn-glycerol 3-phosphate O-acyltransferase (n-C18_2), no gene assigned.
- H+ + 1,2-dioctadec-9-12-dienoyl-sn-glycerol 3-phosphate + CTP → Diphosphate + CDP-1,2-dioctadec-9-12-dienoylglycerol in the cytosol. CDP-diacylglycerol synthetase (n-C18_2), no gene assigned.
- CDP-1,2-dioctadec-9-12-dienoylglycerol + Glycerol 3-phosphate → H+ + CMP + Phosphatidylglycerophosphate (dioctadec-9-12-dienoyl, n-C18_2) in the cytosol. Phosphatidylglycerol synthase (n-C18_2), no gene assigned.
- H2O + Phosphatidylglycerophosphate (dioctadec-9-12-dienoyl, n-C18_2) → Phosphate + Phosphatidylglycerol (dioctadec-9-12-dienoyl, n-C18_2) in the cytosol. phosphatidylglycerol phosphate phosphatase (n-C18_2), no gene assigned.
- 2 H+ + O2 + linoleoyl-ACP (n-C18_2ACP) + 2 Reduced ferredoxin → 2 H2O + 2 Oxidized ferredoxin + A-lineloyl-ACP (n-C18_3ACP) in the cytosol. stearoyl-CoA desaturase (delta-15 desaturase), no gene assigned.
- A-lineloyl-ACP (n-C18_3ACP) + Glycerol 3-phosphate → acyl carrier protein + 1-octadec-9-12-15-trienoyl-sn-glycerol 3-phosphate in the cytosol. glycerol-3-phosphate acyltransferase (C18_3), no gene assigned.
- A-lineloyl-ACP (n-C18_3ACP) + 1-octadec-9-12-15-trienoyl-sn-glycerol 3-phosphate → acyl carrier protein + 1,2-dioctadec-9-12-15-trienoyl-sn-glycerol 3-phosphate in the cytosol. 1-octadec-enoyl-sn-glycerol 3-phosphate O-acyltransferase (n-C18_3), no gene assigned.
- H+ + 1,2-dioctadec-9-12-15-trienoyl-sn-glycerol 3-phosphate + CTP → Diphosphate + CDP-1,2-dioctadec-9-12-15-trienoylglycerol in the cytosol. CDP-diacylglycerol synthetase (n-C18_3), no gene assigned.
- CDP-1,2-dioctadec-9-12-15-trienoylglycerol + Glycerol 3-phosphate → H+ + CMP + Phosphatidylglycerophosphate (dioctadec-9-12-15-trienoyl, n-C18_3) in the cytosol. Phosphatidylglycerol synthase (n-C18_3), no gene assigned.
- H2O + Phosphatidylglycerophosphate (dioctadec-9-12-15-trienoyl, n-C18_3) → Phosphate + Phosphatidylglycerol (dioctadec-9-12-15-trienoyl, n-C18_3) in the cytosol. phosphatidylglycerol phosphate phosphatase (n-C18_3), no gene assigned.
- 2 H+ + O2 + 2 Reduced ferredoxin + A-lineloyl-ACP (n-C18_3ACP) → 2 H2O + OctadecatetraenoilACP + 2 Oxidized ferredoxin in the cytosol. stearoyl-CoA desaturase (delta-6 desaturase), no gene assigned.
- OctadecatetraenoilACP + Glycerol 3-phosphate → acyl carrier protein + 1-octadec-6-9-12-15-tetraenoyl-sn-glycerol 3-phosphate in the cytosol. glycerol-3-phosphate acyltransferase (C18_3), no gene assigned.
- 1-octadec-6-9-12-15-tetraenoyl-sn-glycerol 3-phosphate + OctadecatetraenoilACP → acyl carrier protein + 1,2-dioctadec-6-9-12-15-tetraenoyl-sn-glycerol 3-phosphate in the cytosol. 1-octadec-enoyl-sn-glycerol 3-phosphate O-acyltransferase (n-C18_4), no gene assigned.
- H+ + 1,2-dioctadec-6-9-12-15-tetraenoyl-sn-glycerol 3-phosphate + CTP → Diphosphate + CDP-1,2-dioctadec-6-9-12-15-tetraenoylglycerol in the cytosol. CDP-diacylglycerol synthetase (n-C18_4), no gene assigned.
- CDP-1,2-dioctadec-6-9-12-15-tetraenoylglycerol + Glycerol 3-phosphate → H+ + CMP + Phosphatidylglycerophosphate (dioctadec-6-9-12-15-tetraenoyl, n-C18_4) in the cytosol. Phosphatidylglycerol synthase (n-C18_4), no gene assigned.
- H2O + Phosphatidylglycerophosphate (dioctadec-6-9-12-15-tetraenoyl, n-C18_4) → Phosphate + Phosphatidylglycerol (dioctadec-6-9-12-15-tetraenoyl, n-C18_4) in the cytosol. phosphatidylglycerol phosphate phosphatase (n-C18_4), no gene assigned.
- linoleoyl-ACP (n-C18_2ACP) + Glycerol 3-phosphate → acyl carrier protein + 1-octadec-9-12-dienoyl-sn-glycerol 3-phosphate in the cytosol. glycerol-3-phosphate acyltransferase (C18_2), no gene assigned.